# Metabolic pathways - Rhizorhabdus wittichii DC-6 (part 4 of 9)
KEGG pathway sphd01100
Organism: Rhizorhabdus wittichii DC-6 (Prokaryotes > Bacteria > Alphaproteobacteria > Rhizorhabdus)
The steps and any description are KEGG's general ones. This genome's genes are matched to them by orthology.

Reductive pentose phosphate cycle (Calvin cycle) (module M00165, partly present)
11. Sedoheptulose 7-phosphate + D-Glyceraldehyde 3-phosphate <=> D-Ribose 5-phosphate + D-Xylulose 5-phosphate. Reaction R01641 (HY78_12500), as in step 3 of module M00007.
12. D-Ribose 5-phosphate <=> D-Ribulose 5-phosphate. Reaction R01056 (HY78_20925), as in step 5 of module M00007.
13. From the product of step 11: D-Xylulose 5-phosphate <=> D-Ribulose 5-phosphate. Reaction R01529 (HY78_15885), as in step 4 of module M00007.
14. D-Ribulose 5-phosphate <=> D-Ribulose 1,5-bisphosphate. Reaction R01523. No gene is listed for this step.

Pentose phosphate pathway (Pentose phosphate cycle) (module M00004, partly present)
1. beta-D-Glucose 6-phosphate <=> D-Glucono-1,5-lactone 6-phosphate. Reaction R02736 (HY78_11055, HY78_17470), as in step 1 of module M00008. Alternatively: beta-D-Glucose 6-phosphate + NAD+ <=> D-Glucono-1,5-lactone 6-phosphate + NADH + H+ (R10907, EC 1.1.1.363). Catalysed by glucose-6-phosphate 1-dehydrogenase: HY78_11055, HY78_17470.
2. D-Glucono-1,5-lactone 6-phosphate <=> 6-Phospho-D-gluconate. Reaction R02035 (HY78_11050), as in step 2 of module M00008.
3. 6-Phospho-D-gluconate <=> D-Ribulose 5-phosphate. Reaction R01528 or R10221. No gene is listed for this step.
4. D-Ribulose 5-phosphate <=> D-Xylulose 5-phosphate. Reaction R01529 (HY78_15885), as in step 4 of module M00007.
5. From the product of step 3: D-Ribulose 5-phosphate <=> D-Ribose 5-phosphate. Reaction R01056 (HY78_20925), as in step 5 of module M00007.
6. D-Ribose 5-phosphate + D-Xylulose 5-phosphate <=> Sedoheptulose 7-phosphate + D-Glyceraldehyde 3-phosphate. Reaction R01641 (HY78_12500), as in step 3 of module M00007.
7. Sedoheptulose 7-phosphate + D-Glyceraldehyde 3-phosphate <=> D-Erythrose 4-phosphate + D-Fructose 6-phosphate. Reaction R08575 (HY78_27065), as in step 2 of module M00007.
8. D-Erythrose 4-phosphate + D-Xylulose 5-phosphate <=> D-Fructose 6-phosphate + D-Glyceraldehyde 3-phosphate. Reaction R01067 (HY78_12500), as in step 1 of module M00007.
9. D-Fructose 6-phosphate <=> alpha-D-Glucose 6-phosphate. Reaction R13199 (HY78_11895), as in step 2 of module M00001.
10. alpha-D-Glucose 6-phosphate <=> beta-D-Glucose 6-phosphate (R02739, EC 5.3.1.9). Catalysed by glucose-6-phosphate isomerase: HY78_11895.

Heme biosynthesis, plants and bacteria, glutamate => heme (module M00121, partly present)
1. L-Glutamate <=> L-Glutamyl-tRNA(Glu). tRNA(Glu) + L-Glutamate + ATP <=> L-Glutamyl-tRNA(Glu) + Diphosphate + AMP (R05578, EC 6.1.1.17). Catalysed by glutamyl-tRNA synthetase: HY78_09490, HY78_13320.
2. L-Glutamyl-tRNA(Glu) <=> (S)-4-Amino-5-oxopentanoate. Reaction R04109. No gene is listed for this step.
3. (S)-4-Amino-5-oxopentanoate <=> 5-Aminolevulinate. 5-Aminolevulinate <=> (S)-4-Amino-5-oxopentanoate (R02272, EC 5.4.3.8). Catalysed by glutamate-1-semialdehyde 2,1-aminomutase: HY78_03570.
4. 5-Aminolevulinate <=> Porphobilinogen. 2 5-Aminolevulinate <=> Porphobilinogen + 2 H2O (R00036, EC 4.2.1.24). Catalysed by porphobilinogen synthase: HY78_21130.
5. Porphobilinogen <=> Hydroxymethylbilane. 4 Porphobilinogen + H2O <=> Hydroxymethylbilane + 4 Ammonia (R00084, EC 2.5.1.61). Catalysed by hydroxymethylbilane synthase: HY78_15915.
6. Hydroxymethylbilane <=> Uroporphyrinogen III. Hydroxymethylbilane <=> Uroporphyrinogen III + H2O (R03165, EC 4.2.1.75). Catalysed by uroporphyrinogen-III synthase: HY78_15910.
7. Uroporphyrinogen III <=> Coproporphyrinogen III. Uroporphyrinogen III <=> Coproporphyrinogen III + 4 CO2 (R03197, EC 4.1.1.37). Catalysed by uroporphyrinogen decarboxylase: HY78_11330.
8. Coproporphyrinogen III <=> Protoporphyrinogen IX. Coproporphyrinogen III + Oxygen <=> Protoporphyrinogen IX + 2 CO2 + 2 H2O (R03220, EC 1.3.3.3). Catalysed by coproporphyrinogen III oxidase: HY78_19585.
9. Protoporphyrinogen IX <=> Protoporphyrin. Protoporphyrinogen IX + 3 Acceptor <=> Protoporphyrin + 3 Reduced acceptor (R12605, EC 1.3.99.-). Catalysed by protoporphyrinogen IX oxidase: HY78_11325.
10. Protoporphyrin <=> Heme. Protoporphyrin + Fe2+ <=> Heme + 2 H+ (R00310, EC 4.98.1.1). Catalysed by protoporphyrin/coproporphyrin ferrochelatase: HY78_02255.

Photorespiration (module M00532, partly present)
1. D-Ribulose 1,5-bisphosphate <=> 2-Phosphoglycolate + 3-Phospho-D-glycerate. Reaction R03140. No gene is listed for this step.
2. 2-Phosphoglycolate <=> Glycolate. 2-Phosphoglycolate + H2O <=> Glycolate + Orthophosphate (R01334, EC 3.1.3.18). Catalysed by phosphoglycolate phosphatase: HY78_02530, HY78_11960.
3. Glycolate + Oxygen <=> Glyoxylate + Hydrogen peroxide (R00475, EC 1.1.3.15). Catalysed by glycolate dehydrogenase FAD-linked subunit: HY78_21560; glycolate dehydrogenase FAD-binding subunit: HY78_21555; glycolate dehydrogenase iron-sulfur subunit: HY78_21550.
4. Hydrogen peroxide => Oxygen. 2 Hydrogen peroxide <=> Oxygen + 2 H2O (R00009, EC 1.11.1.6). Catalysed by catalase: HY78_05600, HY78_26810.
5. From the product of step 3: Glyoxylate + L-Glutamate <=> 2-Oxoglutarate + Glycine. Glycine + 2-Oxoglutarate <=> Glyoxylate + L-Glutamate (R00372, EC 2.6.1.44). Catalysed by alanine-glyoxylate transaminase / serine-glyoxylate transaminase / serine-pyruvate transaminase: HY78_29925.
- Alternative to step 5: Glyoxylate <=> Glycine. L-Alanine + Glyoxylate <=> Pyruvate + Glycine (R00369, EC 2.6.1.44). Catalysed by alanine-glyoxylate transaminase / serine-glyoxylate transaminase / serine-pyruvate transaminase: HY78_29925.
6. Glycine <=> L-Serine. 5,10-Methylenetetrahydrofolate + Glycine + H2O <=> Tetrahydrofolate + L-Serine (R00945, EC 2.1.2.1). Catalysed by glycine hydroxymethyltransferase: glyA (HY78_20920).
7. L-Serine + Glyoxylate <=> Hydroxypyruvate + Glycine (R00588, EC 2.6.1.45). Catalysed by alanine-glyoxylate transaminase / serine-glyoxylate transaminase / serine-pyruvate transaminase: HY78_29925.
8. Hydroxypyruvate <=> D-Glycerate. D-Glycerate + NAD+ <=> Hydroxypyruvate + NADH + H+ (R01388, EC 1.1.1.26). Catalysed by glyoxylate reductase: HY78_02330.
9. D-Glycerate <=> 3-Phospho-D-glycerate. ATP + D-Glycerate <=> ADP + 3-Phospho-D-glycerate (R01514, EC 2.7.1.31). Catalysed by D-glycerate 3-kinase: HY78_16215.
10. From the product of step 7: Glycine <=> Ammonia. Reaction R01221 (HY78_12035, HY78_12030, HY78_19745, HY78_20090, HY78_22800, HY78_12045, HY78_12040), as in step 4 of module M00621.

Pimeloyl-ACP biosynthesis, BioC-BioH pathway, malonyl-ACP => pimeloyl-ACP (module M00572, partly present)
1. Malonyl-[acyl-carrier protein] <=> Malonyl-[acp] methyl ester. S-Adenosyl-L-methionine + Malonyl-[acyl-carrier protein] <=> S-Adenosyl-L-homocysteine + Malonyl-[acp] methyl ester (R09543, EC 2.1.1.197). Catalysed by malonyl-CoA O-methyltransferase: HY78_09880.
2. Malonyl-[acp] methyl ester <=> 3-Ketoglutaryl-[acp] methyl ester. Malonyl-[acp] methyl ester + Malonyl-[acyl-carrier protein] <=> 3-Ketoglutaryl-[acp] methyl ester + CO2 + Acyl-carrier protein (R10115, EC 2.3.1.179). Catalysed by 3-oxoacyl-[acyl-carrier-protein] synthase II: HY78_27480.
3. 3-Ketoglutaryl-[acp] methyl ester <=> 3-Hydroxyglutaryl-[acp] methyl ester. 3-Ketoglutaryl-[acp] methyl ester + NADPH + H+ <=> 3-Hydroxyglutaryl-[acp] methyl ester + NADP+ (R10116, EC 1.1.1.100). Catalysed by 3-oxoacyl-[acyl-carrier protein] reductase: HY78_06100, HY78_09120, HY78_09135, HY78_10185, HY78_15375, HY78_16310, HY78_17240, HY78_17255, HY78_17295, HY78_17550, HY78_17720, HY78_19435, HY78_20000, HY78_22995, HY78_26350, HY78_26460, HY78_26645, HY78_27490, HY78_30130.
4. 3-Hydroxyglutaryl-[acp] methyl ester <=> Enoylglutaryl-[acp] methyl ester. 3-Hydroxyglutaryl-[acp] methyl ester <=> Enoylglutaryl-[acp] methyl ester + H2O (R10117, EC 4.2.1.59). Catalysed by 3-hydroxyacyl-[acyl-carrier-protein] dehydratase: HY78_25730.
5. Enoylglutaryl-[acp] methyl ester <=> Glutaryl-[acp] methyl ester. Enoylglutaryl-[acp] methyl ester + NADPH + H+ <=> Glutaryl-[acp] methyl ester + NADP+ (R10118, EC 1.3.1.10). Catalysed by enoyl-[acyl-carrier protein] reductase I: HY78_01195.
6. Glutaryl-[acp] methyl ester <=> 3-Ketopimeloyl-[acp] methyl ester. Glutaryl-[acp] methyl ester + Malonyl-[acyl-carrier protein] <=> 3-Ketopimeloyl-[acp] methyl ester + CO2 + Acyl-carrier protein (R10119, EC 2.3.1.179). Catalysed by 3-oxoacyl-[acyl-carrier-protein] synthase II: HY78_27480.
7. 3-Ketopimeloyl-[acp] methyl ester <=> 3-Hydroxypimeloyl-[acp] methyl ester. 3-Ketopimeloyl-[acp] methyl ester + NADPH + H+ <=> 3-Hydroxypimeloyl-[acp] methyl ester + NADP+ (R10120, EC 1.1.1.100). Catalysed by 3-oxoacyl-[acyl-carrier protein] reductase: HY78_06100, HY78_09120, HY78_09135, HY78_10185, HY78_15375, HY78_16310, HY78_17240, HY78_17255, HY78_17295, HY78_17550, HY78_17720, HY78_19435, HY78_20000, HY78_22995, HY78_26350, HY78_26460, HY78_26645, HY78_27490, HY78_30130.
8. 3-Hydroxypimeloyl-[acp] methyl ester <=> Enoylpimeloyl-[acp] methyl ester. 3-Hydroxypimeloyl-[acp] methyl ester <=> Enoylpimeloyl-[acp] methyl ester + H2O (R10121, EC 4.2.1.59). Catalysed by 3-hydroxyacyl-[acyl-carrier-protein] dehydratase: HY78_25730.
9. Enoylpimeloyl-[acp] methyl ester <=> Pimeloyl-[acyl-carrier protein] methyl ester. Enoylpimeloyl-[acp] methyl ester + NADPH + H+ <=> Pimeloyl-[acyl-carrier protein] methyl ester + NADP+ (R10122, EC 1.3.1.10). Catalysed by enoyl-[acyl-carrier protein] reductase I: HY78_01195.
10. Pimeloyl-[acyl-carrier protein] methyl ester <=> Pimeloyl-[acyl-carrier protein]. Reaction R09725. No gene is listed for this step.

Catechol meta-cleavage, catechol => acetyl-CoA / 4-methylcatechol => propanoyl-CoA (module M00569, partly present)
1. Catechol <=> 2-Hydroxymuconate semialdehyde. Reaction R00816. No gene is listed for this step.
2. 2-Hydroxymuconate semialdehyde <=> 2-Hydroxymuconate. 2-Hydroxymuconate semialdehyde + NAD+ + H2O <=> 2-Hydroxymuconate + NADH + H+ (R02762, EC 1.2.1.85). Catalysed by aminomuconate-semialdehyde/2-hydroxymuconate-6-semialdehyde dehydrogenase: HY78_06685.
3. 2-Hydroxymuconate <=> gamma-Oxalocrotonate (R03966, EC 5.3.2.6). Catalysed by 4-oxalocrotonate tautomerase: HY78_05155.
4. gamma-Oxalocrotonate <=> 2-Hydroxy-2,4-pentadienoate. gamma-Oxalocrotonate <=> 2-Hydroxy-2,4-pentadienoate + CO2 (R02602, EC 4.1.1.77). Catalysed by 2-oxo-3-hexenedioate decarboxylase: HY78_06675, HY78_22125.
5. 2-Hydroxy-2,4-pentadienoate <=> 4-Hydroxy-2-oxopentanoate. 2-Hydroxy-2,4-pentadienoate + H2O <=> 4-Hydroxy-2-oxopentanoate (R02601, EC 4.2.1.80). Catalysed by 2-keto-4-pentenoate hydratase: HY78_06680, HY78_14960, HY78_17390, HY78_22130, HY78_22985.
6. 4-Hydroxy-2-oxopentanoate <=> Pyruvate + Acetaldehyde. Acetaldehyde + Pyruvate <=> 4-Hydroxy-2-oxopentanoate (R00750, EC 4.1.3.39). Catalysed by 4-hydroxy 2-oxovalerate aldolase: HY78_14950, HY78_17380.
7. Acetaldehyde <=> Acetyl-CoA. Acetaldehyde + CoA + NAD+ <=> Acetyl-CoA + NADH + H+ (R00228, EC 1.2.1.10). Catalysed by acetaldehyde dehydrogenase: HY78_14955, HY78_17385.
8. New starting compound: 4-Methylcatechol <=> 2-Hydroxy-5-methyl-cis,cis-muconic semialdehyde. Reaction R05295. No gene is listed for this step.
9. 2-Hydroxy-5-methyl-cis,cis-muconic semialdehyde <=> 2-Hydroxy-5-methyl-cis,cis-muconate. 2-Hydroxy-5-methyl-cis,cis-muconic semialdehyde + NAD+ + H2O <=> 2-Hydroxy-5-methyl-cis,cis-muconate + NADH + H+ (R05353, EC 1.2.1.85). Catalysed by aminomuconate-semialdehyde/2-hydroxymuconate-6-semialdehyde dehydrogenase: HY78_06685.
10. 2-Hydroxy-5-methyl-cis,cis-muconate <=> 2-Oxo-5-methyl-cis-muconate (R05389, EC 5.3.2.6). Catalysed by 4-oxalocrotonate tautomerase: HY78_05155.
11. 2-Oxo-5-methyl-cis-muconate <=> 2-Hydroxy-cis-hex-2,4-dienoate. 2-Oxo-5-methyl-cis-muconate <=> 2-Hydroxy-cis-hex-2,4-dienoate + CO2 (R05374, EC 4.1.1.77). Catalysed by 2-oxo-3-hexenedioate decarboxylase: HY78_06675, HY78_22125.
12. 2-Hydroxy-cis-hex-2,4-dienoate <=> 4-Hydroxy-2-oxohexanoic acid. Reaction R05864. No gene is listed for this step.
13. 4-Hydroxy-2-oxohexanoic acid <=> Pyruvate + Propanal. Reaction R05298. No gene is listed for this step.
14. Propanal <=> Propanoyl-CoA. Reaction R09097. No gene is listed for this step.

Phenylacetate degradation, phenylaxetate => acetyl-CoA/succinyl-CoA (module M00878, partly present)
1. Phenylacetic acid <=> Phenylacetyl-CoA. ATP + Phenylacetic acid + CoA <=> AMP + Diphosphate + Phenylacetyl-CoA (R02539, EC 6.2.1.30). Catalysed by phenylacetate-CoA ligase: HY78_19320.
2. Phenylacetyl-CoA <=> 2-(1,2-Epoxy-1,2-dihydrophenyl)acetyl-CoA. Phenylacetyl-CoA + Oxygen + NADPH + H+ <=> 2-(1,2-Epoxy-1,2-dihydrophenyl)acetyl-CoA + H2O + NADP+ (R09838, EC 1.14.13.149). Catalysed by ring-1,2-phenylacetyl-CoA epoxidase subunit PaaA: HY78_22930; ring-1,2-phenylacetyl-CoA epoxidase subunit PaaB: HY78_22925; ring-1,2-phenylacetyl-CoA epoxidase subunit PaaC: HY78_22920; ring-1,2-phenylacetyl-CoA epoxidase subunit PaaD: HY78_22915; ring-1,2-phenylacetyl-CoA epoxidase subunit PaaE: HY78_22910.
3. 2-(1,2-Epoxy-1,2-dihydrophenyl)acetyl-CoA <=> 2-Oxepin-2(3H)-ylideneacetyl-CoA (R09837, EC 5.3.3.18). Catalysed by 2-(1,2-epoxy-1,2-dihydrophenyl)acetyl-CoA isomerase: HY78_06270, HY78_15175, HY78_15520, HY78_18230, HY78_22950, HY78_26390.
4. 2-Oxepin-2(3H)-ylideneacetyl-CoA <=> 3-Oxo-5,6-dehydrosuberyl-CoA semialdehyde. 2-Oxepin-2(3H)-ylideneacetyl-CoA + H2O <=> 3-Oxo-5,6-dehydrosuberyl-CoA semialdehyde (R09836, EC 3.3.2.12). Catalysed by oxepin-CoA hydrolase / 3-oxo-5,6-dehydrosuberyl-CoA semialdehyde dehydrogenase: HY78_22955.
5. 3-Oxo-5,6-dehydrosuberyl-CoA semialdehyde <=> 3-Oxo-5,6-dehydrosuberyl-CoA. 3-Oxo-5,6-dehydrosuberyl-CoA semialdehyde + NADP+ + H2O <=> 3-Oxo-5,6-dehydrosuberyl-CoA + NADPH + H+ (R09820, EC 1.2.1.91). Catalysed by oxepin-CoA hydrolase / 3-oxo-5,6-dehydrosuberyl-CoA semialdehyde dehydrogenase: HY78_22955.
6. 3-Oxo-5,6-dehydrosuberyl-CoA <=> 5-Carboxy-2-pentenoyl-CoA. 3-Oxo-5,6-dehydrosuberyl-CoA + CoA <=> 5-Carboxy-2-pentenoyl-CoA + Acetyl-CoA (R09839, EC 2.3.1.223). Catalysed by 2-(1,2-epoxy-1,2-dihydrophenyl)acetyl-CoA isomerase: HY78_06270, HY78_15175, HY78_15520, HY78_18230, HY78_22950, HY78_26390.
7. 5-Carboxy-2-pentenoyl-CoA <=> (3S)-3-Hydroxyadipyl-CoA. 5-Carboxy-2-pentenoyl-CoA + H2O <=> (3S)-3-Hydroxyadipyl-CoA (R06942, EC 4.2.1.17). Catalysed by enoyl-CoA hydratase: HY78_16570, HY78_23415.
8. (3S)-3-Hydroxyadipyl-CoA <=> 3-Oxoadipyl-CoA. (3S)-3-Hydroxyadipyl-CoA + NAD+ <=> 3-Oxoadipyl-CoA + NADH + H+ (R06941, EC 1.1.1.157). Catalysed by 3-hydroxybutyryl-CoA dehydrogenase: HY78_11000, HY78_18160, HY78_18240, HY78_22945, HY78_23020.
9. 3-Oxoadipyl-CoA <=> Succinyl-CoA. Succinyl-CoA + Acetyl-CoA <=> CoA + 3-Oxoadipyl-CoA (R00829, EC 2.3.1.16). Catalysed by acetyl-CoA acyltransferase: HY78_05270, HY78_15515, HY78_18140, HY78_22745.

Riboflavin biosynthesis, plants and bacteria, GTP => riboflavin/FMN/FAD (module M00125, partly present)
1. GTP <=> 2,5-Diamino-6-(5-phospho-D-ribosylamino)pyrimidin-4(3H)-one. GTP + 4 H2O <=> Formate + 2,5-Diamino-6-(5-phospho-D-ribosylamino)pyrimidin-4(3H)-one + 2 Orthophosphate (R00425, EC 3.5.4.25). Catalysed by GTP cyclohydrolase II: HY78_05300; 3,4-dihydroxy 2-butanone 4-phosphate synthase / GTP cyclohydrolase II: HY78_03475, HY78_05390, HY78_13290, HY78_18340, HY78_21495.
2. 2,5-Diamino-6-(5-phospho-D-ribosylamino)pyrimidin-4(3H)-one <=> 5-Amino-6-(5'-phosphoribosylamino)uracil. 2,5-Diamino-6-(5-phospho-D-ribosylamino)pyrimidin-4(3H)-one + H2O <=> 5-Amino-6-(5'-phosphoribosylamino)uracil + Ammonia (R03459, EC 3.5.4.26). Catalysed by diaminohydroxyphosphoribosylaminopyrimidine deaminase / 5-amino-6-(5-phosphoribosylamino)uracil reductase: HY78_13300.
3. 5-Amino-6-(5'-phosphoribosylamino)uracil <=> 5-Amino-6-(5'-phospho-D-ribitylamino)uracil. 5-Amino-6-(5'-phospho-D-ribitylamino)uracil + NADP+ <=> 5-Amino-6-(5'-phosphoribosylamino)uracil + NADPH + H+ (R03458, EC 1.1.1.193). Catalysed by diaminohydroxyphosphoribosylaminopyrimidine deaminase / 5-amino-6-(5-phosphoribosylamino)uracil reductase: HY78_13300.
4. 5-Amino-6-(5'-phospho-D-ribitylamino)uracil <=> 5-Amino-6-(1-D-ribitylamino)uracil. Reaction R07280. No gene is listed for this step.
5. New starting compound: D-Ribulose 5-phosphate <=> L-3,4-Dihydroxybutan-2-one 4-phosphate. D-Ribulose 5-phosphate <=> L-3,4-Dihydroxybutan-2-one 4-phosphate + Formate (R07281, EC 4.1.99.12). Catalysed by 3,4-dihydroxy 2-butanone 4-phosphate synthase / GTP cyclohydrolase II: HY78_03475, HY78_05390, HY78_13290, HY78_18340, HY78_21495.
6. 5-Amino-6-(1-D-ribitylamino)uracil + L-3,4-Dihydroxybutan-2-one 4-phosphate <=> 6,7-Dimethyl-8-(D-ribityl)lumazine. 5-Amino-6-(1-D-ribitylamino)uracil + L-3,4-Dihydroxybutan-2-one 4-phosphate <=> 6,7-Dimethyl-8-(D-ribityl)lumazine + 2 H2O + Orthophosphate (R04457, EC 2.5.1.78). Catalysed by 6,7-dimethyl-8-ribityllumazine synthase: HY78_13285.
7. 6,7-Dimethyl-8-(D-ribityl)lumazine <=> Riboflavin. 2 6,7-Dimethyl-8-(D-ribityl)lumazine <=> Riboflavin + 5-Amino-6-(1-D-ribitylamino)uracil (R00066, EC 2.5.1.9). Catalysed by riboflavin synthase: HY78_13295.
8. Riboflavin <=> FMN. ATP + Riboflavin <=> ADP + FMN (R00549, EC 2.7.1.26). Catalysed by riboflavin kinase / FMN adenylyltransferase: HY78_05320.
9. FMN <=> FAD. ATP + FMN <=> Diphosphate + FAD (R00161, EC 2.7.7.2). Catalysed by riboflavin kinase / FMN adenylyltransferase: HY78_05320.

Leucine degradation, leucine => acetoacetate + acetyl-CoA (module M00036, partly present)
1. L-Leucine <=> 4-Methyl-2-oxopentanoate. L-Leucine + 2-Oxoglutarate <=> 4-Methyl-2-oxopentanoate + L-Glutamate (R01090, EC 2.6.1.42). Catalysed by branched-chain amino acid aminotransferase: HY78_03775, HY78_22805.
2. 4-Methyl-2-oxopentanoate + Enzyme N6-(lipoyl)lysine => [Dihydrolipoyllysine-residue (2-methylpropanoyl)transferase] S-(3-methylbutanoyl)dihydrolipoyllysine. 4-Methyl-2-oxopentanoate + Thiamin diphosphate <=> 3-Methyl-1-hydroxybutyl-ThPP + CO2 (R07601, EC 1.2.4.4). Catalysed by 2-oxoisovalerate dehydrogenase E1 component subunit alpha: HY78_14790, HY78_22785; 2-oxoisovalerate dehydrogenase E1 component subunit beta: HY78_14795, HY78_22790; 2-oxoisovalerate dehydrogenase E1 component: HY78_04810, HY78_22885. Then: 3-Methyl-1-hydroxybutyl-ThPP + Enzyme N6-(lipoyl)lysine <=> [Dihydrolipoyllysine-residue (2-methylpropanoyl)transferase] S-(3-methylbutanoyl)dihydrolipoyllysine + Thiamin diphosphate (R07602, EC 1.2.4.4). Catalysed by 2-oxoisovalerate dehydrogenase E1 component subunit alpha: HY78_14790, HY78_22785; 2-oxoisovalerate dehydrogenase E1 component subunit beta: HY78_14795, HY78_22790; 2-oxoisovalerate dehydrogenase E1 component: HY78_04810, HY78_22885.
3. [Dihydrolipoyllysine-residue (2-methylpropanoyl)transferase] S-(3-methylbutanoyl)dihydrolipoyllysine <=> 3-Methylbutanoyl-CoA + Enzyme N6-(dihydrolipoyl)lysine. 3-Methylbutanoyl-CoA + Enzyme N6-(dihydrolipoyl)lysine <=> CoA + [Dihydrolipoyllysine-residue (2-methylpropanoyl)transferase] S-(3-methylbutanoyl)dihydrolipoyllysine (R04097, EC 2.3.1.168). Catalysed by 2-oxoisovalerate dehydrogenase E2 component (dihydrolipoyl transacylase): HY78_14800, HY78_22795.
4. Enzyme N6-(dihydrolipoyl)lysine <=> Enzyme N6-(lipoyl)lysine. Reaction R07618 (HY78_19745, HY78_20090, HY78_22800), as in step 6 of module M00009.
5. From the product of step 3: 3-Methylbutanoyl-CoA <=> 3-Methylcrotonyl-CoA. 3-Methylbutanoyl-CoA + FAD <=> 3-Methylcrotonyl-CoA + FADH2 (R04095, EC 1.3.8.4, 1.3.8.7). Catalysed by acyl-CoA dehydrogenase: HY78_09180, HY78_16400, HY78_16765, HY78_16930, HY78_17595, HY78_17730, HY78_17745, HY78_18400, HY78_19155, HY78_22575, HY78_28890, HY78_30020; isovaleryl-CoA dehydrogenase: HY78_14710.
6. 3-Methylcrotonyl-CoA <=> 3-Methylglutaconyl-CoA. ATP + 3-Methylcrotonyl-CoA + HCO3- <=> ADP + Orthophosphate + 3-Methylglutaconyl-CoA (R04138, EC 6.4.1.4). Catalysed by 3-methylcrotonyl-CoA carboxylase alpha subunit: HY78_14695; 3-methylcrotonyl-CoA carboxylase beta subunit: HY78_14705.
7. 3-Methylglutaconyl-CoA <=> (S)-3-Hydroxy-3-methylglutaryl-CoA. Reaction R02085. No gene is listed for this step.
8. (S)-3-Hydroxy-3-methylglutaryl-CoA <=> Acetoacetate. (S)-3-Hydroxy-3-methylglutaryl-CoA <=> Acetyl-CoA + Acetoacetate (R01360, EC 4.1.3.4). Catalysed by hydroxymethylglutaryl-CoA lyase: HY78_13930, HY78_17680.

C5 isoprenoid biosynthesis, non-mevalonate pathway (module M00096, partly present)
1. D-Glyceraldehyde 3-phosphate + Pyruvate <=> 1-Deoxy-D-xylulose 5-phosphate. Pyruvate + D-Glyceraldehyde 3-phosphate <=> 1-Deoxy-D-xylulose 5-phosphate + CO2 (R05636, EC 2.2.1.7). Catalysed by 1-deoxy-D-xylulose-5-phosphate synthase: HY78_19255.
2. 1-Deoxy-D-xylulose 5-phosphate <=> 2-C-Methyl-D-erythritol 4-phosphate. 2-C-Methyl-D-erythritol 4-phosphate + NADP+ <=> 1-Deoxy-D-xylulose 5-phosphate + NADPH + H+ (R05688, EC 1.1.1.267). Catalysed by 1-deoxy-D-xylulose-5-phosphate reductoisomerase: HY78_25750.
3. 2-C-Methyl-D-erythritol 4-phosphate <=> 4-(Cytidine 5'-diphospho)-2-C-methyl-D-erythritol. 2-C-Methyl-D-erythritol 4-phosphate + CTP <=> 4-(Cytidine 5'-diphospho)-2-C-methyl-D-erythritol + Diphosphate (R05633, EC 2.7.7.60). Catalysed by 2-C-methyl-D-erythritol 4-phosphate cytidylyltransferase / 2-C-methyl-D-erythritol 2,4-cyclodiphosphate synthase: ispDF (HY78_26935).
4. 4-(Cytidine 5'-diphospho)-2-C-methyl-D-erythritol <=> 2-Phospho-4-(cytidine 5'-diphospho)-2-C-methyl-D-erythritol. 4-(Cytidine 5'-diphospho)-2-C-methyl-D-erythritol + ATP <=> 2-Phospho-4-(cytidine 5'-diphospho)-2-C-methyl-D-erythritol + ADP (R05634, EC 2.7.1.148). Catalysed by 4-diphosphocytidyl-2-C-methyl-D-erythritol kinase: HY78_03640.
5. 2-Phospho-4-(cytidine 5'-diphospho)-2-C-methyl-D-erythritol <=> 2-C-Methyl-D-erythritol 2,4-cyclodiphosphate. 2-Phospho-4-(cytidine 5'-diphospho)-2-C-methyl-D-erythritol <=> 2-C-Methyl-D-erythritol 2,4-cyclodiphosphate + CMP (R05637, EC 4.6.1.12). Catalysed by 2-C-methyl-D-erythritol 4-phosphate cytidylyltransferase / 2-C-methyl-D-erythritol 2,4-cyclodiphosphate synthase: ispDF.
6. 2-C-Methyl-D-erythritol 2,4-cyclodiphosphate <=> 1-Hydroxy-2-methyl-2-butenyl 4-diphosphate. 2-C-Methyl-D-erythritol 2,4-cyclodiphosphate + 2 Reduced ferredoxin <=> 1-Hydroxy-2-methyl-2-butenyl 4-diphosphate + H2O + 2 Oxidized ferredoxin (R08689, EC 1.17.7.1). Catalysed by (E)-4-hydroxy-3-methylbut-2-enyl-diphosphate synthase: HY78_14885. Alternatively: 1-Hydroxy-2-methyl-2-butenyl 4-diphosphate + H2O + Oxidized flavodoxin <=> 2-C-Methyl-D-erythritol 2,4-cyclodiphosphate + Reduced flavodoxin (R10859, EC 1.17.7.3). Catalysed by (E)-4-hydroxy-3-methylbut-2-enyl-diphosphate synthase: HY78_14885.
7. 1-Hydroxy-2-methyl-2-butenyl 4-diphosphate <=> Isopentenyl diphosphate. 1-Hydroxy-2-methyl-2-butenyl 4-diphosphate + 2 Reduced ferredoxin + 2 H+ <=> Isopentenyl diphosphate + 2 Oxidized ferredoxin + H2O (R05884, EC 1.17.7.4). Catalysed by 4-hydroxy-3-methylbut-2-en-1-yl diphosphate reductase: HY78_12055.
8. Isopentenyl diphosphate <=> Dimethylallyl diphosphate. Reaction R01123. No gene is listed for this step.

Benzoate degradation, benzoate => catechol / methylbenzoate => methylcatechol (module M00551, partly present)
1. Benzoate <=> (1R,6S)-1,6-Dihydroxycyclohexa-2,4-diene-1-carboxylate. Benzoate + NADH + H+ + Oxygen <=> (1R,6S)-1,6-Dihydroxycyclohexa-2,4-diene-1-carboxylate + NAD+ (R05621, EC 1.14.12.10). Catalysed by benzoate/toluate 1,2-dioxygenase subunit alpha: HY78_12345; benzoate/toluate 1,2-dioxygenase subunit beta: HY78_12340.
2. (1R,6S)-1,6-Dihydroxycyclohexa-2,4-diene-1-carboxylate <=> Catechol. (1R,6S)-1,6-Dihydroxycyclohexa-2,4-diene-1-carboxylate + NAD+ <=> Catechol + NADH + CO2 + H+ (R00813, EC 1.3.1.25). Catalysed by dihydroxycyclohexadiene carboxylate dehydrogenase: benD (HY78_12335).
3. New starting compound: Toluate <=> cis-1,2-Dihydroxy-4-methylcyclohexa-3,5-diene-1-carboxylate. Toluate + Oxygen + NADH + H+ <=> cis-1,2-Dihydroxy-4-methylcyclohexa-3,5-diene-1-carboxylate + NAD+ (R05290, EC 1.14.12.-). Catalysed by benzoate/toluate 1,2-dioxygenase subunit alpha: HY78_12345; benzoate/toluate 1,2-dioxygenase subunit beta: HY78_12340.
4. cis-1,2-Dihydroxy-4-methylcyclohexa-3,5-diene-1-carboxylate <=> 4-Methylcatechol. cis-1,2-Dihydroxy-4-methylcyclohexa-3,5-diene-1-carboxylate + NAD+ <=> 4-Methylcatechol + CO2 + NADH + H+ (R05292, EC 1.3.1.67). Catalysed by dihydroxycyclohexadiene carboxylate dehydrogenase: benD.
5. New starting compound: o-Toluate <=> 1,2-Dihydroxy-6-methylcyclohexa-3,5-dienecarboxylate. o-Toluate + Oxygen + NADH + H+ <=> 1,2-Dihydroxy-6-methylcyclohexa-3,5-dienecarboxylate + NAD+ (R05428, EC 1.14.12.-). Catalysed by benzoate/toluate 1,2-dioxygenase subunit alpha: HY78_12345; benzoate/toluate 1,2-dioxygenase subunit beta: HY78_12340.
6. 1,2-Dihydroxy-6-methylcyclohexa-3,5-dienecarboxylate <=> 2,3-Dihydroxytoluene. 1,2-Dihydroxy-6-methylcyclohexa-3,5-dienecarboxylate + NAD+ <=> 2,3-Dihydroxytoluene + NADH + CO2 + H+ (R05314, EC 1.3.1.68). Catalysed by dihydroxycyclohexadiene carboxylate dehydrogenase: benD.
7. New starting compound: m-Methylbenzoate <=> 1,6-Dihydroxy-5-methylcyclohexa-2,4-dienecarboxylate. m-Methylbenzoate + NADH + Oxygen + H+ <=> 1,6-Dihydroxy-5-methylcyclohexa-2,4-dienecarboxylate + NAD+ (R05665, EC 1.14.12.-). Catalysed by benzoate/toluate 1,2-dioxygenase subunit alpha: HY78_12345; benzoate/toluate 1,2-dioxygenase subunit beta: HY78_12340.
8. 1,6-Dihydroxy-5-methylcyclohexa-2,4-dienecarboxylate <=> 2,3-Dihydroxytoluene. 1,6-Dihydroxy-5-methylcyclohexa-2,4-dienecarboxylate + NAD+ <=> 2,3-Dihydroxytoluene + CO2 + NADH + H+ (R05309, EC 1.3.1.-). Catalysed by dihydroxycyclohexadiene carboxylate dehydrogenase: benD.

Ubiquinone biosynthesis, prokaryotes, chorismate (+ polyprenyl-PP) => ubiquinol (module M00117, partly present)
1. Chorismate <=> 4-Hydroxybenzoate. Reaction R01302. No gene is listed for this step.
2. 4-Hydroxybenzoate + all-trans-Polyprenyl diphosphate <=> 4-Hydroxy-3-polyprenylbenzoate. all-trans-Polyprenyl diphosphate + 4-Hydroxybenzoate <=> 4-Hydroxy-3-polyprenylbenzoate + Diphosphate (R05000, EC 2.5.1.39). Catalysed by 4-hydroxybenzoate polyprenyltransferase: HY78_13710.
3. 4-Hydroxy-3-polyprenylbenzoate <=> 2-Polyprenylphenol. 2-Polyprenylphenol + CO2 <=> 4-Hydroxy-3-polyprenylbenzoate (R04985, EC 4.1.1.98). Catalysed by flavin prenyltransferase: HY78_17980, HY78_22185.
4. 2-Polyprenylphenol <=> 2-Polyprenyl-6-hydroxyphenol. Reaction R08768. No gene is listed for this step.
5. 2-Polyprenyl-6-hydroxyphenol <=> 2-Polyprenyl-6-methoxyphenol. 2-Polyprenyl-6-hydroxyphenol + S-Adenosyl-L-methionine <=> 2-Polyprenyl-6-methoxyphenol + S-Adenosyl-L-homocysteine (R08769, EC 2.1.1.222). Catalysed by 2-polyprenyl-6-hydroxyphenyl methylase / 3-demethylubiquinone-9 3-methyltransferase: HY78_02800.
6. 2-Polyprenyl-6-methoxyphenol <=> 2-Methoxy-6-all-trans-polyprenyl-1,4-benzoquinol. 2-Polyprenyl-6-methoxyphenol + Oxygen <=> 2-Methoxy-6-all-trans-polyprenyl-1,4-benzoquinol + H2O (R12658, EC 1.14.13.-). Catalysed by 2-octaprenyl-6-methoxyphenol hydroxylase: HY78_05950.
7. 2-Methoxy-6-all-trans-polyprenyl-1,4-benzoquinol <=> 5-Methoxy-2-methyl-3-(all-trans-polyprenyl)benzene-1,4-diol. S-Adenosyl-L-methionine + 2-Methoxy-6-all-trans-polyprenyl-1,4-benzoquinol <=> S-Adenosyl-L-homocysteine + 5-Methoxy-2-methyl-3-(all-trans-polyprenyl)benzene-1,4-diol (R09737, EC 2.1.1.201). Catalysed by demethylmenaquinone methyltransferase / 2-methoxy-6-polyprenyl-1,4-benzoquinol methylase: ubiE (HY78_00020).
8. 5-Methoxy-2-methyl-3-(all-trans-polyprenyl)benzene-1,4-diol <=> 3-Demethylubiquinol. 5-Methoxy-2-methyl-3-(all-trans-polyprenyl)benzene-1,4-diol + Reduced acceptor + Oxygen <=> 3-Demethylubiquinol + Acceptor + H2O (R12067, EC 1.14.99.60). Catalysed by 3-demethoxyubiquinol 3-hydroxylase: HY78_12775.
9. 3-Demethylubiquinol <=> Ubiquinol. S-Adenosyl-L-methionine + 3-Demethylubiquinol <=> S-Adenosyl-L-homocysteine + Ubiquinol (R12657, EC 2.1.1.64). Catalysed by 2-polyprenyl-6-hydroxyphenyl methylase / 3-demethylubiquinone-9 3-methyltransferase: HY78_02800.

Ethylmalonyl pathway (module M00373, partly present)
1. Acetyl-CoA <=> Acetoacetyl-CoA. Reaction R00238 (HY78_06090, HY78_06120, HY78_06260, HY78_11025, HY78_16305, HY78_16730, HY78_17625, HY78_17760, HY78_18260, HY78_18395, HY78_21485, HY78_23500, HY78_24790, HY78_26385, HY78_28920, HY78_05270, HY78_15515, HY78_18140, HY78_22745), as in step 28 of module M00087.
2. Acetoacetyl-CoA <=> (R)-3-Hydroxybutanoyl-CoA. (R)-3-Hydroxybutanoyl-CoA + NADP+ <=> Acetoacetyl-CoA + NADPH + H+ (R01977, EC 1.1.1.36). Catalysed by acetoacetyl-CoA reductase: HY78_02250.
3. (R)-3-Hydroxybutanoyl-CoA <=> Crotonoyl-CoA. Reaction R03027. No gene is listed for this step.
4. Crotonoyl-CoA <=> (2S)-Ethylmalonyl-CoA. Reaction R09291. No gene is listed for this step.
5. (2S)-Ethylmalonyl-CoA <=> (2R)-Ethylmalonyl-CoA (R09979, EC 5.1.99.1). Catalysed by methylmalonyl-CoA/ethylmalonyl-CoA epimerase: HY78_11030, HY78_26585.
6. (2R)-Ethylmalonyl-CoA <=> (2S)-Methylsuccinyl-CoA. Reaction R09292. No gene is listed for this step.
7. (2S)-Methylsuccinyl-CoA <=> 2-Methylfumaryl-CoA. (2S)-Methylsuccinyl-CoA + Electron-transferring flavoprotein <=> 2-Methylfumaryl-CoA + Reduced electron-transferring flavoprotein (R09293, EC 1.3.8.12). Catalysed by (2S)-methylsuccinyl-CoA dehydrogenase: HY78_18255.
8. 2-Methylfumaryl-CoA <=> L-erythro-3-Methylmalyl-CoA. Reaction R05076. No gene is listed for this step.
9. L-erythro-3-Methylmalyl-CoA <=> Propanoyl-CoA + Glyoxylate. Reaction R00934. No gene is listed for this step.
10. Glyoxylate <=> L-Malyl-CoA. Reaction R00473. No gene is listed for this step.
